One subsystem of 98672.5 (emmamglass/ProbioticsAndWomensHealth), a genome-scale metabolic model of Arthrobacter luteolus: 4 reactions and 18 genes.
The model file names no subsystems; reactions are grouped by the subsystem or pathway that their identifiers have in BiGG, VMH, KEGG or MetaCyc, so a group may be only a fragment of its pathway.
Identifiers like btk:BT9727_0165 are KEGG genes, often of other species, which seem to stand in for this genome's matching genes.

- 2-Phenyl-1,3-propanediol monocarbamate + NAD ⇌ 3-Carbamoyl-2-phenylpropionaldehyde + NADH + H+ in the cytosol. 2-phenyl-1,3-propanediol monocarbamate:NAD+ oxidoreductase (EC 1.1.1.1), encoded by btk:BT9727_0165 or gez:FE251_09260 or rer:RER_26460 or salc:C2138_09045 or gmc:GY4MC1_3092 or arw:MB46_02820 or ret:RHE_CH00460 or lkf:DNL43_05005 or msm:MSMEG_6616 or mant:BHD05_11015 or laj:A0128_04240 or leif:HF024_06350 or sai:Saci_2126 or std:SPPN_10495 or cqf:GBG65_08445 or art:Arth_1320.
- 4-Hydroxy-5-phenyltetrahydro-1,3-oxazin-2-one + NAD → 5-Phenyl-1,3-oxazinane-2,4-dione + NADH + H+ in the cytosol. 4-hydroxy-5-phenyltetrahydro-1,3-oxazin-2-one:NAD+ oxidoreductase (EC 1.1.1.1), encoded by btk:BT9727_0165 or gez:FE251_09260 or rer:RER_26460 or salc:C2138_09045 or gmc:GY4MC1_3092 or arw:MB46_02820 or ret:RHE_CH00460 or lkf:DNL43_05005 or msm:MSMEG_6616 or mant:BHD05_11015 or laj:A0128_04240 or leif:HF024_06350 or sai:Saci_2126 or std:SPPN_10495 or cqf:GBG65_08445 or art:Arth_1320.
- Aldophosphamide + NADH + H+ ⇌ Alcophosphamide + NAD in the cytosol. alcophosphamide:NAD+ oxidoreductase (EC 1.1.1.1), encoded by btk:BT9727_0165 or gez:FE251_09260 or rer:RER_26460 or salc:C2138_09045 or gmc:GY4MC1_3092 or arw:MB46_02820 or ret:RHE_CH00460 or lkf:DNL43_05005 or msm:MSMEG_6616 or mant:BHD05_11015 or laj:A0128_04240 or leif:HF024_06350 or sai:Saci_2126 or std:SPPN_10495 or cqf:GBG65_08445 or art:Arth_1320.
- GSH + Aldophosphamide ⇌ 4-Glutathionyl cyclophosphamide + H2O in the cytosol. 4-Glutathionyl Cyclophosphamide Hydrolase (EC 2.5.1.18), encoded by rme:Rmet_2501 or bbt:BBta_6889.

Subsystem: Drug metabolism - cytochrome P450